Phenylpropanoid biosynthesis in Saccharomyces cerevisiae
Subsystem of Saccharomyces cerevisiae--839.6428285154577-971.6627611556756 (SandraCastilloPriego/CarveFungi), a genome-scale metabolic model of Saccharomyces cerevisiae. It holds 4 reactions and 1 gene.
The model file names no subsystems; reactions are grouped by the subsystem or pathway that their identifiers have in BiGG, VMH, KEGG or MetaCyc, so a group may be only a fragment of its pathway.

- trans-4-coumarate(1-) + NADPH(4-) + dioxygen + H+ => trans-caffeate + NADP(3-) + H2O in the cytosol. (1.14.13.-), no gene assigned.
- trans-caffeate + H+ => vinylcatechol + CO2 in the cytosol. (4.1.1.102), encoded by NP_010828.1.
- trans-4-coumarate(1-) + H+ => 4-vinylphenol + CO2 in the cytosol. phenylacrylic acid decarboxylase (4.1.1.102), encoded by NP_010828.1.
- vanillate + H+ => guaiacol + CO2 in the cytosol. phenylacrylic acid decarboxylase (4.1.1.102), encoded by NP_010828.1.